Glycerophospholipid metabolism in Bacteroides gallinarum (metagenomic species pangenome msp_0520c)
Subsystem of Gut microbiome atlas model msp_0520c, a genome-scale metabolic model of Bacteroides gallinarum (metagenomic species pangenome msp_0520c). It holds 10 reactions.
The model file names no subsystems; reactions are grouped by the subsystem or pathway that their identifiers have in BiGG, VMH, KEGG or MetaCyc, so a group may be only a fragment of its pathway.

reaction | equation | compartment | EC | gene rule | PMID
rxn00758: sn-Glycero-3-phosphocholine glycerophosphohydrolase | H2O + Glycerophosphocholine -> Glycerol-3-phosphate + Choline | cytosol | 3.1.4.2, 3.1.4.46 | - | -
rxn00616: sn-Glycerol-3-phosphate:(acceptor) 2-oxidoreductase | FAD + Glycerol-3-phosphate <-> Glycerone-phosphate + FADH2 | cytosol | 1.1.99.5 | - | -
rxn00611: sn-Glycerol-3-phosphate:NAD+ 2-oxidoreductase | NADH + H+ + Glycerone-phosphate -> NAD + Glycerol-3-phosphate | cytosol | 1.1.1.8, 1.1.1.94, 1.1.1.261 | - | -
rxn00621: CTP:sn-glycerol-3-phosphate cytidylyltransferase | CTP + Glycerol-3-phosphate <-> PPi + CDPglycerol | cytosol | 2.7.7.39 | - | -
rxn06045: CDPdiacylglycerol:sn-glycerol-3-phosphate 3-phosphatidyltransferase | Glycerol-3-phosphate + CDP-diacylglycerol -> CMP + Phosphatidylglycerophosphate | cytosol | 2.7.8.5 | - | -
rxn06080: Phosphatidylglycerophosphate phosphohydrolase | H2O + Phosphatidylglycerophosphate -> Phosphate + H+ + Phosphatidylglycerol | cytosol | 3.1.3.27 | - | -
rxn07267: cardiolipin synthase | 2 Phosphatidylglycerol <-> Glycerol + Cardiolipin | cytosol | 2.7.8.- | - | -
rxn01073: sn-Glycero-3-phosphoethanolamine glycerophosphohydrolase | H2O + Glycerophosphoethanolamine -> Glycerol-3-phosphate + Aminoethanol | cytosol | 3.1.4.2, 3.1.4.46 | - | -
rxn06043: CTP:phosphatidate cytidyltransferase | CTP + 1,2-diacyl-sn-glycerol 3-phosphate <-> PPi + CDP-diacylglycerol | cytosol | 2.7.7.41 | - | -
rxn06090: Phsophatidyl-L-serine carboxy-lyase | H+ + ps_BS -> CO2 + Phosphatidylethanolamine | cytosol | 4.1.1.65 | - | -